One subsystem of Model Exported from COBRA Toolbox (emilpaulitz/PCM), a genome-scale metabolic model of an organism or community that the file does not name: 26 reactions.

1. C00026[c]_EX
   <-> alpha-Ketoglutarate, 2-Oxoglutarate [cytosol] + 5 constraint for import of oxaloacetate wrt carbon balance [chloroplast]

2. C00022[c]_EX
   Pyruvate [cytosol] + 3 constraint for import of oxaloacetate wrt carbon balance [chloroplast] ->

Boundary reactions, cytosol, leaves the system: Selenohomocysteine; Adenosine 5-triphosphate; Adenosine 5-diphosphate; Glucose; Oxaloacetate; Phosphoenolpyruvate; Dihydroxyacetone phosphate; Glyceraldehyde 3-phosphate; Malate; 3-Phosphoglycerate; D-Ribulose 5-phosphate; Maltose; D-Xylulose 5-phosphate; D-Erythrose 4-phosphate; gamma-L-Glutamyl-L-cysteine.

Boundary reactions, cytosol, both ways: 5,6,7,8-Tetrahydrofolate; Glycolate; D-glycerate; Ammonia; Orthophosphate; Selenate.

Boundary reactions, chloroplast, leaves the system: D-Alanine; Hydrogen cyanide; Pseudouridine.

Subsystem: exchange